Glutathione Metabolism (SMP0437036)

Organism: Yersinia pseudotuberculosis YPIII
Category: Metabolite Pathway / Metabolic
Propagated by homology from SMP0000853

Description
The biosynthesis of glutathione starts with the introduction of L-glutamic acid through either a glutamate:sodium symporter, glutamate / aspartate : H+ symporter GltP or a glutamate / aspartate ABC transporter. Once in the cytoplasm, L-glutamice acid reacts with L-cysteine through an ATP glutamate-cysteine ligase resulting in gamma-glutamylcysteine. This compound reacts which Glycine through an ATP driven glutathione synthetase thus catabolizing Glutathione. This compound is metabolized through a spontaneous reaction with an oxidized glutaredoxin resulting in a reduced glutaredoxin and an oxidized glutathione. This compound is reduced by a NADPH glutathione reductase resulting in a glutathione. Glutathione can then be degraded into various different glutathione containing compounds by reacting with a napthalene or Bromobenzene-2,3-oxide through a glutathione S-transferase.